Reactions with no subsystem in Arabidopsis thaliana (part 12 of 15)
Subsystem of DielModel_Pipeline (LucianaMartins26/DielModels), a genome-scale metabolic model of Arabidopsis thaliana. It holds 2917 reactions and 1378 genes.

2094. acetylornithine aminotransferase, mitochondrial, putative / acetylornithine transaminase, putative / AOTA, putative / ACOAT, putative
   2-Oxoglutarate_c Night + N-Acetylornithine Night <-> N-Acetyl-L-glutamate 5-semialdehyde Night + L-Glutamate_c Night  (cytosol Night)

2095. gamma-glutamyltranspeptidase family protein
   3-Cyano-L-alanine Night + L-Glutamate_c Night -> gamma-Glutamyl-beta-cyanoalanine Night + H2O_c Night  (cytosol Night)

2096. exopolygalacturonase / galacturan 1,4-alpha-galacturonidase (PGA3) / pectinase
   H2O_c Night -> D-Galacturonate Night  (cytosol Night)

2097. amidohydrolase family protein
   H2O_c Night + (S)-Dihydroorotate Night <-> N-Carbamoyl-L-aspartate Night  (cytosol Night)

2098. myrcene/ocimene synthase, putative
   Geranyl diphosphate Night + H2O_c Night -> Sabinene hydrate Night + Pyrophosphate_c Night  (cytosol Night)

2099. deoxyuridine 5'-triphosphate nucleotidohydrolase family
   dUTP Night + H2O_c Night -> Pyrophosphate_c Night + dUMP Night  (cytosol Night)

2100. xanthine dehydrogenase, putative
   H2O_c Night + NAD+ Night + Xanthine Night -> Urate Night + H+_c Night + NADH Night  (cytosol Night)

2101. D-lactate dehydrogenase (D-LCR) (DLD) family
   (R)-Acetoin Night + H+_c Night + NADH Night -> (R,R)-Butane-2,3-diol Night + NAD+ Night  (cytosol Night)

2102. L-lactate dehydrogenase, putative
   2-Hydroxybutanoic acid Night + NAD+ Night -> 2-Oxobutanoate Night + H+_c Night + NADH Night  (cytosol Night)

2103. aldehyde dehydrogenase, mitochondrial (ALDH3)
   D-Glucuronolactone Night + 2 H2O_c Night + NAD+ Night <-> D-Glucarate Night + H+_c Night + NADH Night  (cytosol Night)

2104. dihydroflavonol 4-reductase (dihydrokaempferol 4-reductase) (DFR)
   Dihydrokaempferol Night + H+_c Night + NADPH Night -> cis-3,4-Leucopelargonidin Night + NADP+ Night  (cytosol Night)

2105. 3-oxoacyl-[acyl-carrier protein] reductase, chloroplast / 3-ketoacyl-acyl carrier protein reductase
   (3R)-3-Hydroxytetradecanoyl-[acyl-carrier protein] Night + NADP+ Night <-> 3-Oxotetradecanoyl-[acp] Night + NADPH Night  (cytosol Night)

2106. cytochrome P450 75A5 / flavonoid 3'-monooxygenase / flavonoid 3'-hydroxylase (F3'H) (F3'5'H) (TT7)
   Dihydrokaempferol Night + NADPH Night + Oxygen_c Night -> H2O_c Night + NADP+ Night + Taxifolin Night  (cytosol Night)

2107. uricase / urate oxidase / nodulin 35, putative
   H2O_c Night + Oxygen_c Night + Urate Night -> 5-Hydroxyisourate Night + H2O2 Night  (cytosol Night)

2108. R06601_c_Night
   5-Hydroxyisourate Night + H2O_c Night -> 5-Hydroxy-2-oxo-4-ureido-2,5-dihydro-1H-imidazole-5-carboxylate Night  (cytosol Night)

2109. R06605_c_Night
   5-Hydroxy-2-oxo-4-ureido-2,5-dihydro-1H-imidazole-5-carboxylate Night + H+_c Night -> CO2_c Night + (R)(-)-Allantoin Night  (cytosol Night)

2110. R03925_c_Night
   (S)(+)-Allantoin Night <-> (R)(-)-Allantoin Night  (cytosol Night)

2111. xanthine dehydrogenase, putative
   H2O_c Night + Oxygen_c Night + Xanthine Night -> H2O2 Night + Urate Night  (cytosol Night)

2112. copper amine oxidase, putative
   1H-Imidazole-4-ethanamine Night + H2O_c Night + Oxygen_c Night -> Imidazole-4-acetaldehyde Night + H2O2 Night + NH3_c Night  (cytosol Night)

2113. aldehyde dehydrogenase, mitochondrial (ALDH3)
   H2O_c Night + Imidazole-4-acetaldehyde Night + NAD+ Night -> Imidazole-4-acetate Night + H+_c Night + NADH Night  (cytosol Night)

2114. pyrroline-5-carboxylate reductase
   L-1-Pyrroline-3-hydroxy-5-carboxylate Night + H+_c Night + NADH Night -> NAD+ Night + trans-4-Hydroxy-L-proline Night  (cytosol Night)

2115. aldehyde dehydrogenase, mitochondrial (ALDH3)
   H2O_c Night + Indole-3-acetaldehyde Night + NAD+ Night -> Indole-3-acetate Night + H+_c Night + NADH Night  (cytosol Night)

2116. omega-3 fatty acid desaturase, chloroplast (FAD7) (FADD)
   3beta-Hydroxyandrost-5-en-17-one Night + H+_c Night + NADPH Night + Oxygen_c Night -> 16alpha-Hydroxydehydroepiandrosterone Night + H2O_c Night + NADP+ Night  (cytosol Night)

2117. copper amine oxidase, putative
   Tryptamine Night + H2O_c Night + Oxygen_c Night -> Indole-3-acetaldehyde Night + H2O2 Night + NH3_c Night  (cytosol Night)

2118. dihydropyrimidinase
   5,6-Dihydrouracil Night + H2O_c Night <-> 3-Ureidopropionate Night  (cytosol Night)

2119. aminomethyltransferase, putative
   5,10-Methenyltetrahydrofolate Night + H2O_c Night -> 5-Formyltetrahydrofolate Night  (cytosol Night)

2120. 5-formyltetrahydrofolate cyclo-ligase (5,10-methenyltetrahydrofolate synthetase) (5-FCL)
   5-Formyltetrahydrofolate Night + ATP_c Night -> 5,10-Methenyltetrahydrofolate Night + ADP_c Night + Orthophosphate_c Night  (cytosol Night)

2121. acid phosphatase survival protein SurE, putative
   Nicotinamide D-ribonucleotide Night + H2O_c Night -> N-Ribosylnicotinamide Night + Orthophosphate_c Night  (cytosol Night)

2122. basic endochitinase
   H2O_c Night -> N-Acetyl-D-glucosaminide Night  (cytosol Night)

2123. polygalacturonase, putative / pectinase, putative
   H2O_c Night -> 4-(4-Deoxy-beta-D-gluc-4-enuronosyl)-D-galacturonate Night  (cytosol Night)

2124. pectate lyase family protein
   H2O_c Night -> 4-(4-Deoxy-alpha-D-gluc-4-enuronosyl)-D-galacturonate Night  (cytosol Night)

2125. pectinesterase family protein
   Pectin Night + H2O_c Night -> Pectate Night + Methanol Night  (cytosol Night)

2126. copper amine oxidase, putative
   H2O_c Night + Oxygen_c Night + Tyramine Night -> 4-Hydroxyphenylacetaldehyde Night + H2O2 Night + NH3_c Night  (cytosol Night)

2127. cystathionine beta-lyase, chloroplast / beta-cystathionase / cysteine lyase (CBL)
   L-Cystine Night + H2O_c Night -> Thiocysteine Night + NH3_c Night + Pyruvate_c Night  (cytosol Night)

2128. acetolactate synthase, chloroplast / acetohydroxy-acid synthase (ALS)
   2 Pyruvate_c Night -> 2-Acetolactate Night + CO2_c Night  (cytosol Night)

2129. dihydrodipicolinate synthase 2 (DHDPS2)
   L-Aspartate 4-semialdehyde Night + Pyruvate_c Night -> L-2,3-Dihydrodipicolinate Night + 2 H2O_c Night  (cytosol Night)

2130. copper amine oxidase, putative
   Aminoacetone Night + H2O_c Night + Oxygen_c Night -> Methylglyoxal Night + H2O2 Night + NH3_c Night  (cytosol Night)

2131. copper amine oxidase, putative
   Phenethylamine Night + H2O_c Night + Oxygen_c Night -> Phenylacetaldehyde Night + H2O2 Night + NH3_c Night  (cytosol Night)

2132. acid phosphatase survival protein SurE, putative
   H2O_c Night + Xanthosine 5'-phosphate Night -> Xanthosine Night + Orthophosphate_c Night  (cytosol Night)

2133. Xanthosine ribohydrolase
   H2O_c Night + Xanthosine Night -> D-Ribose Night + Xanthine Night  (cytosol Night)

2134. tryptophan synthase, alpha subunit, putative
   Indoleglycerol phosphate Night + L-Serine_c Night <-> L-Tryptophan Night + H2O_c Night + (2R)-2-Hydroxy-3-(phosphonooxy)-propanal_c Night  (cytosol Night)

2135. glycosyl transferase family 20 protein / trehalose-phosphatase family protein
   H2O_c Night + alpha,alpha'-Trehalose 6-phosphate Night -> Orthophosphate_c Night + alpha,alpha-Trehalose Night  (cytosol Night)

2136. glycosyl hydrolase family 9 protein
   2 Cellulose_c Night + H2O_c Night -> Cellobiose Night  (cytosol Night)

2137. glycosyl hydrolase family 3 protein
   Cellulose_c Night + H2O_c Night -> beta-D-Glucose Night  (cytosol Night)

2138. aldehyde dehydrogenase, mitochondrial (ALDH3)
   2-Propyn-1-al Night + H2O_c Night + NAD+ Night -> Propynoate Night + NADH Night  (cytosol Night)

2139. L-lactate dehydrogenase, putative
   Mercaptopyruvate Night + NADH Night -> 3-Mercaptolactate Night + NAD+ Night  (cytosol Night)

2140. short-chain dehydrogenase/reductase (SDR) family protein
   Cortisol Night + NAD+ Night -> Cortisone Night + H+_c Night + NADH Night  (cytosol Night)

2141. protochlorophyllide reductase C, chloroplast / PCR C / NADPH-protochlorophyllide oxidoreductase C (PORC)
   Protochlorophyllide Night + H+_c Night + NADPH Night -> Chlorophyllide Night + NADP+ Night  (cytosol Night) Closed in the default model.

2142. chlorophyll synthetase, putative
   Phytyl diphosphate Night + Chlorophyllide Night -> Chlorophyll a_c Night + Pyrophosphate_c Night  (cytosol Night) Closed in the default model.

2143. coronatine-responsive protein / coronatine-induced protein 1 (CORI1)
   Chlorophyll a_c Night + H2O_c Night -> Phytol Night + Chlorophyllide Night  (cytosol Night) Closed in the default model.

2144. 3-oxoacyl-[acyl-carrier protein] reductase, chloroplast / 3-ketoacyl-acyl carrier protein reductase
   (R)-3-Hydroxyhexanoyl-[acp] Night + NADP+ Night <-> 3-Oxohexanoyl-[acp] Night + NADPH Night  (cytosol Night)

2145. dihydroflavonol 4-reductase (dihydrokaempferol 4-reductase) (DFR)
   NADPH Night + Taxifolin Night -> Leucocyanidin Night + NADP+ Night  (cytosol Night)

2146. leucoanthocyanidin dioxygenase, putative / anthocyanidin synthase, putative
   2-Oxoglutarate_c Night + Leucocyanidin Night + Oxygen_c Night -> Cyanidin Night + CO2_c Night + 2 H2O_c Night + Succinate_c Night  (cytosol Night)

2147. UDP-glucoronosyl/UDP-glucosyl transferase family protein
   Cyanidin Night + UDP-glucose Night -> Cyanidin 3-O-glucoside Night + UDP Night  (cytosol Night)

2148. dihydroflavonol 4-reductase (dihydrokaempferol 4-reductase) family (BAN)
   Cyanidin Night + 2 NADP+ Night -> (-)-Epicatechin Night + H+_c Night + 2 NADPH Night  (cytosol Night)

2149. glutamyl-tRNA reductase 2 / GluTR (HEMA2)
   H+_c Night + L-Glutamyl-tRNA(Glu)_c Night + NADPH Night -> NADP+ Night + (S)-4-Amino-5-oxopentanoate Night + tRNA(Glu)_c Night  (cytosol Night)

2150. 3-oxoacyl-[acyl-carrier protein] reductase, chloroplast / 3-ketoacyl-acyl carrier protein reductase
   (R)-3-Hydroxydodecanoyl-[acp] Night + NADP+ Night <-> 3-Oxododecanoyl-[acp] Night + NADPH Night  (cytosol Night)

2151. cinnamyl-alcohol dehydrogenase (CAD)
   Sinapoyl aldehyde Night + NADPH Night -> NADP+ Night + Sinapyl alcohol_c Night  (cytosol Night)

2152. ketol-acid reductoisomerase
   (R)-2,3-Dihydroxy-3-methylpentanoate Night + NADP+ Night <-> (R)-3-Hydroxy-3-methyl-2-oxopentanoate Night + H+_c Night + NADPH Night  (cytosol Night)

2153. dihydrodipicolinate reductase-related protein
   H+_c Night + L-2,3-Dihydrodipicolinate Night + NADH Night -> 2,3,4,5-Tetrahydrodipicolinate Night + NAD+ Night  (cytosol Night)

2154. Succinyl-CoA:2,3,4,5-tetrahydropyridine-2,6-dicarboxylate N-succinyltransferase
   2,3,4,5-Tetrahydrodipicolinate Night + H2O_c Night + Succinyl-CoA Night -> N-Succinyl-2-L-amino-6-oxoheptanedioate Night + CoA_c Night  (cytosol Night)

2155. N-Succinyl-L-2,6-diaminoheptanedioate:2-ocoglytarate amino-transferase
   L-Glutamate_c Night + N-Succinyl-2-L-amino-6-oxoheptanedioate Night -> N-Succinyl-LL-2,6-diaminoheptanedioate Night + 2-Oxoglutarate_c Night  (cytosol Night)

2156. aspartate aminotransferase, cytoplasmic isozyme 2 / transaminase A (ASP4)
   2-Oxoglutarate_c Night + L-Cysteate Night <-> 3-Sulfopyruvate Night + Glutamate Night  (cytosol Night)

2157. gamma-glutamyltranspeptidase family protein
   3-Cyano-L-alanine Night + Glutamate Night -> gamma-Glutamyl-beta-aminopropiononitrile Night + CO2_c Night + H2O_c Night  (cytosol Night)

2158. purple acid phosphatase, putative
   4-Nitrophenyl phosphate Night + H2O_c Night -> 4-Nitrophenol Night + Orthophosphate_c Night  (cytosol Night)

2159. dihydropyrimidinase
   5,6-Dihydrothymine Night + H2O_c Night <-> 3-Ureidoisobutyrate Night  (cytosol Night)

2160. beta-ureidopropionase
   3-Ureidoisobutyrate Night + H2O_c Night -> 3-Aminoisobutanoate Night + CO2_c Night + NH3_c Night  (cytosol Night)

2161. leukotriene-A4 hydrolase-related protein
   Leukotriene A4 Night + H2O_c Night -> Leukotriene B4 Night  (cytosol Night)

2162. nitrilase 2 (NIT2)
   3-Indoleacetonitrile Night + 2 H2O_c Night -> Indole-3-acetate Night + NH3_c Night  (cytosol Night)

2163. copper amine oxidase, putative
   1,3-Diaminopropane Night + H2O_c Night + Oxygen_c Night -> H2O2 Night + NH3_c Night + beta-Aminopropion aldehyde Night  (cytosol Night)

2164. 2-dehydro-3-deoxyphosphooctonate aldolase, putative / phospho-2-dehydro-3-deoxyoctonate aldolase, putative / 3-deoxy-D-manno-octulosonic acid 8-phosphate synthetase, putative
   D-Arabinose 5-phosphate Night + H2O_c Night + Phosphoenolpyruvate_c Night -> 3-Deoxy-D-manno-octulosonate 8-phosphate Night + Orthophosphate_c Night  (cytosol Night)

2165. 3-deoxy-manno-octulosonate-8-phosphatase
   3-Deoxy-D-manno-octulosonate 8-phosphate Night + H2O_c Night -> 3-Deoxy-D-manno-octulosonate Night + Orthophosphate_c Night  (cytosol Night)

2166. aldehyde dehydrogenase, mitochondrial (ALDH3)
   4-Trimethylammoniobutanal Night + H2O_c Night + NAD+ Night -> 4-Trimethylammoniobutanoate Night + H+_c Night + NADH Night  (cytosol Night)

2167. 3-isopropylmalate dehydrogenase, chloroplast, putative
   (2R,3S)-3-Isopropylmalate Night + NAD+ Night <-> (2S)-2-Isopropyl-3-oxosuccinate Night + H+_c Night + NADH Night  (cytosol Night)

2168. pyridoxal-5'-phosphate-dependent enzyme, beta family protein
   H+_c Night + O-Acetyl-L-serine Night + Thioredoxin Night + Thiosulfate Night -> Acetate_c Night + L-Cysteine Night + Oxidized thioredoxin Night + Sulfite Night  (cytosol Night)

2169. ATNFS1/ATNIFS1/NFS1/NIFS1 (ARABIOPSIS THALIANA NITROGEN FIXATION S HOMOLOG 1); cysteine desulfurase/ transaminase
   C15811 Night + L-Cysteine Night -> C15812 Night + L-Alanine_c Night  (cytosol Night)

2170. sulphite reductase
   3 Reduced ferredoxin Night + Sulfite Night -> 3 H2O_c Night + Hydrogen sulfide_c Night + 3 Oxidized ferredoxin Night  (cytosol Night)

2171. glycosyl hydrolase family 35 protein
   beta-D-Galactosyl-1,4-beta-D-glucosylceramide Night + H2O_c Night -> Glucosylceramide Night + beta-D-Galactose Night  (cytosol Night)

2172. 3(2),5-bisphosphate nucleotidase
   1D-myo-Inositol 1,4-bisphosphate Night + H2O_c Night -> Orthophosphate_c Night + myo-Inositol 4-phosphate Night  (cytosol Night)

2173. 3(2),5-bisphosphate nucleotidase
   1D-myo-Inositol 1,3,4-trisphosphate Night + H2O_c Night -> D-myo-Inositol 3,4-bisphosphate Night + Orthophosphate_c Night  (cytosol Night)

2174. glycosyl hydrolase family 3 protein
   D-Glucoside Night + H2O_c Night -> ROH Night + alpha-D-Glucose_c Night  (cytosol Night)

2175. IAA-amino acid hydrolase 1 (ILR1)
   Maleamate Night + H2O_c Night -> Maleic acid Night + NH3_c Night  (cytosol Night)

2176. nitrilase 2 (NIT2)
   alpha-Aminopropiononitrile Night + 2 H2O_c Night -> Alanine Night + NH3_c Night  (cytosol Night)

2177. glycosyl hydrolase family 35 protein
   3-beta-D-Galactosyl-sn-glycerol Night + H2O_c Night -> Galactose Night + Glycerol Night  (cytosol Night)

2178. gamma-glutamyltranspeptidase family protein
   Leukotriene C4 Night + H2O_c Night -> Leukotriene D4 Night + Glutamate Night  (cytosol Night)

2179. aldehyde dehydrogenase, mitochondrial (ALDH3)
   H2O_c Night + NAD+ Night + (S)-Methylmalonate semialdehyde Night -> Methylmalonate Night + NADH Night  (cytosol Night)

2180. enoyl-[acyl-carrier protein] reductase [NADH], chloroplast, putative / NADH-dependent enoyl-ACP reductase, putative
   Butyryl-[acp] Night + NAD+ Night <-> But-2-enoyl-[acyl-carrier protein] Night + NADH Night  (cytosol Night)

2181. crotonoyl-[acyl-carrier-protein] hydratase
   (3R)-3-Hydroxybutanoyl-[acyl-carrier protein] Night <-> But-2-enoyl-[acyl-carrier protein] Night + H2O_c Night  (cytosol Night)

2182. magnesium-chelatase subunit chlD, chloroplast, putative / Mg-protoporphyrin IX chelatase, putative (CHLD)
   Magnesium Night + ATP_c Night + H2O_c Night + Protoporphyrin Night -> Magnesium protoporphyrin Night + ADP_c Night + 2 H+_c Night + Orthophosphate_c Night  (cytosol Night)

2183. dihydroflavonol 4-reductase (dihydrokaempferol 4-reductase) (DFR)
   Eriodictyol Night + H+_c Night + NADPH Night -> cis-3,4-leucopelargonidin:NADP+ 4-oxidoreductase; Luteoforol Night + NADP+ Night  (cytosol Night)

2184. isoflavone reductase, putative
   NADP+ Night + cis-2,3-Dihydrodiol 1,1,1-Trichloro-2,2-bis(4'-chlorophenyl)ethane Night -> 2,3-Dihydroxy 1,1,1-Trichloro-2,2-bis(4'-chlorophenyl)ethane Night + H+_c Night + NADPH Night  (cytosol Night)

2185. dihydroflavonol 4-reductase (dihydrokaempferol 4-reductase) (DFR)
   Dihydromyricetin Night + H+_c Night + NADPH Night -> Leucodelphinidin Night + NADP+ Night  (cytosol Night)

2186. leucoanthocyanidin dioxygenase, putative / anthocyanidin synthase, putative
   Leucodelphinidin Night + 2-Oxoglutarate_c Night + Oxygen_c Night -> Delphinidin Night + CO2_c Night + 2 H2O_c Night + Succinate_c Night  (cytosol Night)

2187. UDP-glucoronosyl/UDP-glucosyl transferase family protein
   Delphinidin Night + UDP-glucose Night -> Delphinidin 3-O-glucoside Night + UDP Night  (cytosol Night)

2188. UDP-glucoronosyl/UDP-glucosyl transferase family protein  [SP:sp:UGAGT_ARATH]
   Delphinidin 3-O-glucoside Night + UDP-glucose Night -> Delphin Night + UDP Night  (cytosol Night)

2189. dihydroflavonol 4-reductase (dihydrokaempferol 4-reductase) family (BAN)
   Delphinidin Night + 2 NADP+ Night -> (-)-Epigallocatechin Night + H+_c Night + 2 NADPH Night  (cytosol Night)

2190. 6-phosphogluconate dehydrogenase NAD-binding domain-containing protein
   (S)-3-Hydroxyisobutyrate Night + NAD+ Night <-> H+_c Night + NADH Night + (S)-Methylmalonate semialdehyde Night  (cytosol Night)

2191. cytochrome P450, putative
   4-Nitrocatechol Night + 3 H+_c Night + Oxygen_c Night -> Benzene-1,2,4-triol Night + H2O_c Night + Nitrite_c Night  (cytosol Night)

2192. ketose-bisphosphate aldolase class-II family protein
   Benzene-1,2,4-triol Night -> 2-Hydroxy-1,4-benzoquinone Night  (cytosol Night)

2193. ketose-bisphosphate aldolase class-II family protein
   2-Hydroxy-1,4-benzoquinone Night -> p-Benzoquinone Night + H2O_c Night  (cytosol Night)

2194. alpha-galactosidase, putative / melibiase, putative / alpha-D-galactoside galactohydrolase, putative
   Digalactosylceramide Night + H2O_c Night -> Galactosylceramide Night + Galactose Night  (cytosol Night)

2195. glycosyl hydrolase family 1 protein
   Glucobrassicin Night + H2O_c Night -> 3-Indoleacetonitrile Night + D-Glucose Night + Sulfate_c Night  (cytosol Night)

2196. 2,3-biphosphoglycerate-independent phosphoglycerate mutase family protein / phosphoglyceromutase family protein
   H2O_c Night + (Z)-5-Oxohex-2-enedioate Night -> 4-Hydroxy-2-oxopentanoate Night + CO2_c Night  (cytosol Night)

2197. copper amine oxidase, putative
   4-(2-Aminoethyl)-1,2-benzenediol Night + H2O_c Night + Oxygen_c Night -> 3,4-Dihydroxyphenylacetaldehyde Night + H2O2 Night + NH3_c Night  (cytosol Night)

2198. ubiquitin thiolesterase otubain-like protein
   Protein N6,N6,N6-trimethyl-L-lysine Night + H2O_c Night -> N6,N6,N6-Trimethyl-L-lysine Night + Protein Night  (cytosol Night)

2199. alpha-galactosidase, putative / melibiase, putative / alpha-D-galactoside galactohydrolase, putative
   Digalactosyl-diacylglycerol Night + H2O_c Night -> 1,2-Diacyl-3-beta-D-galactosyl-sn-glycerol Night + Galactose Night  (cytosol Night)

2200. aldehyde dehydrogenase, mitochondrial (ALDH3)
   3alpha,7alpha-Dihydroxy-5beta-cholestan-26-al Night + H2O_c Night + NAD+ Night -> 3alpha,7alpha-Dihydroxy-5beta-cholestanate Night + H+_c Night + NADH Night  (cytosol Night)

2201. cytochrome P450, putative
   Fluorene Night + 2 H+_c Night + Oxygen_c Night + 2 e- Night -> Fluoren-9-ol Night + H2O_c Night  (cytosol Night)

2202. expressed protein
   Phosphatidylinositol-3,4,5-trisphosphate Night + H2O_c Night -> 1-Phosphatidyl-D-myo-inositol 4,5-bisphosphate Night + Orthophosphate_c Night  (cytosol Night)

2203. DNA repair protein / transcription factor protein (UVH6)
   Dihydroneopterin phosphate Night + H2O_c Night -> 2-Amino-4-hydroxy-6-(D-erythro-1,2,3-trihydroxypropyl)-7,8-dihydropteridine Night + Orthophosphate_c Night  (cytosol Night)

2204. dihydroneopterin aldolase, putative
   2-Amino-4-hydroxy-6-(D-erythro-1,2,3-trihydroxypropyl)-7,8-dihydropteridine Night -> 2-Amino-4-hydroxy-6-hydroxymethyl-7,8-dihydropteridine Night + Glycolaldehyde Night  (cytosol Night)

2205. DNA repair protein / transcription factor protein (UVH6)
   2-Amino-4-hydroxy-6-(erythro-1,2,3-trihydroxypropyl)dihydropteridine triphosphate Night + H2O_c Night -> Dihydroneopterin phosphate Night + Pyrophosphate_c Night  (cytosol Night)

2206. S-adenosylmethionine synthetase 1 (SAM1)
   Selenomethionine Night + ATP_c Night + H2O_c Night -> Se-Adenosylselenomethionine Night + Orthophosphate_c Night + Pyrophosphate_c Night  (cytosol Night)

2207. protein arginine N-methyltransferase family protein
   R Night + Se-Adenosylselenomethionine Night -> CH3-R Night + Se-Adenosylselenohomocysteine Night  (cytosol Night)

2208. protein arginine N-methyltransferase family protein
   1-Phenanthrol Night + CH3-R Night -> 1-Methoxyphenanthrene Night + R Night  (cytosol Night)

2209. adenosylhomocysteinase, putative / S-adenosyl-L-homocysteine hydrolase, putative / AdoHcyase, putative
   Se-Adenosylselenohomocysteine Night + H2O_c Night -> Selenohomocysteine Night + Adenosine Night  (cytosol Night)

2210. fructose-1,6-bisphosphatase, putative / D-fructose-1,6-bisphosphate 1-phosphohydrolase, putative / FBPase, putative
   H2O_c Night + beta-D-Fructose 1,6-bisphosphate Night -> Orthophosphate_c Night + beta-D-Fructose 6-phosphate Night  (cytosol Night)

2211. glucose-6-phosphate isomerase, putative
   alpha-D-Glucose 6-phosphate_c Night <-> beta-D-Fructose 6-phosphate Night  (cytosol Night)

2212. glucose-6-phosphate isomerase, putative
   beta-D-Glucose 6-phosphate Night <-> beta-D-Fructose 6-phosphate Night  (cytosol Night)

2213. ATP:D-fructose-6-phosphate 1-phosphotransferase
   ATP_c Night + beta-D-Fructose 6-phosphate Night -> ADP_c Night + beta-D-Fructose 1,6-bisphosphate Night  (cytosol Night)

2214. fructose-bisphosphate aldolase, putative
   beta-D-Fructose 1,6-bisphosphate Night <-> Glycerone phosphate_c Night + (2R)-2-Hydroxy-3-(phosphonooxy)-propanal_c Night  (cytosol Night)

2215. triosephosphate isomerase, chloroplast, putative
   (2R)-2-Hydroxy-3-(phosphonooxy)-propanal_c Night <-> Glycerone phosphate_c Night  (cytosol Night)

2216. fructose-bisphosphate aldolase, putative
   D-Fructose 1-phosphate Night <-> D-Glyceraldehyde Night + Glycerone phosphate_c Night  (cytosol Night)

2217. QS (QUINOLINATE SYNTHASE), quinolinate synthetase A
   Glycerone phosphate_c Night + Iminoaspartate Night -> 2 H2O_c Night + Orthophosphate_c Night + Pyridine-2,3-dicarboxylate Night  (cytosol Night)

2218. aldehyde dehydrogenase, mitochondrial (ALDH3)
   5-Hydroxyindoleacetaldehyde Night + H2O_c Night + NAD+ Night -> 5-Hydroxyindoleacetate Night + H+_c Night + NADH Night  (cytosol Night)

2219. RUB1-conjugating enzyme, putative
   5-Hydroxyindoleacetate Night -> 5-Hydroxyindoleacetylglycine Night  (cytosol Night)

2220. 1-deoxy-D-xylulose 5-phosphate reductoisomerase (DXR)
   1-Deoxy-D-xylulose 5-phosphate Night + H+_c Night + NADPH Night -> 2-C-Methyl-D-erythritol 4-phosphate Night + NADP+ Night  (cytosol Night)

2221. dicarboxylate diiron protein, putative (Crd1)
   H+_c Night + Magnesium protoporphyrin monomethyl ester Night + NADPH Night + Oxygen_c Night <-> 13(1)-Hydroxy-magnesium-protoporphyrin IX 13-monomethyl ester Night + H2O_c Night + NADP+ Night  (cytosol Night)

2222. dicarboxylate diiron protein, putative (Crd1)
   13(1)-Hydroxy-magnesium-protoporphyrin IX 13-monomethyl ester Night + H+_c Night + NADPH Night + Oxygen_c Night <-> 13(1)-Oxo-magnesium-protoporphyrin IX 13-monomethyl ester Night + 2 H2O_c Night + NADP+ Night  (cytosol Night)

2223. dicarboxylate diiron protein, putative (Crd1)
   13(1)-Oxo-magnesium-protoporphyrin IX 13-monomethyl ester Night + H+_c Night + NADPH Night + Oxygen_c Night -> Divinylprotochlorophyllide Night + 2 H2O_c Night + NADP+ Night  (cytosol Night) Closed in the default model.

2224. protochlorophyllide reductase C, chloroplast / PCR C / NADPH-protochlorophyllide oxidoreductase C (PORC)
   Divinylprotochlorophyllide Night + H+_c Night + NADPH Night -> Divinyl chlorophyllide a Night + NADP+ Night  (cytosol Night) Closed in the default model.

2225. dihydroflavonol 4-reductase (dihydrokaempferol 4-reductase) family (BAN)
   2 NADP+ Night + Pelargonidin Night -> (-)-Epiafzelechin Night + H+_c Night + 2 NADPH Night  (cytosol Night)

2226. LytB family protein
   1-Hydroxy-2-methyl-2-butenyl 4-diphosphate Night + H+_c Night + NADPH Night -> H2O_c Night + Isopentenyl diphosphate Night + NADP+ Night  (cytosol Night)

2227. glycosyl hydrolase family 1 protein / beta-glucosidase, putative (BG1)
   H2O_c Night -> D-Xylose_c Night  (cytosol Night)

2228. xylulose kinase, putative
   D-Xylose_c Night <-> D-Xylulose Night  (cytosol Night)

2229. glycosyl hydrolase family 1 protein / beta-glucosidase, putative (BG1)
   H2O_c Night -> L-Arabinose Night  (cytosol Night)

2230. cystathionine beta-lyase, chloroplast / beta-cystathionase / cysteine lyase (CBL)
   Selenocystathionine Night + H2O_c Night -> NH3_c Night + Pyruvate_c Night + Selenohomocysteine Night  (cytosol Night)

2231. acetolactate synthase, chloroplast / acetohydroxy-acid synthase (ALS)
   2-(alpha-Hydroxyethyl)thiamine diphosphate Night + Pyruvate_c Night -> 2-Acetolactate Night + Thiamin diphosphate_c Night  (cytosol Night)

2232. acetolactate synthase, chloroplast / acetohydroxy-acid synthase (ALS)
   2-(alpha-Hydroxyethyl)thiamine diphosphate Night + Pyruvate_c Night -> (S)-2-Acetolactate Night + Thiamin diphosphate_c Night  (cytosol Night)

2233. 1-deoxy-D-xylulose 5-phosphate synthase, putative / 1-deoxyxylulose-5-phosphate synthase, putative / DXP-synthase, putative
   Pyruvate_c Night + (2R)-2-Hydroxy-3-(phosphonooxy)-propanal_c Night -> 1-Deoxy-D-xylulose 5-phosphate Night + CO2_c Night  (cytosol Night)

2234. pyruvate carboxylase
   ATP_c Night + HCO3- Night + Pyruvate_c Night -> ADP_c Night + Orthophosphate_c Night + Oxaloacetate_c Night  (cytosol Night)

2235. phosphoenolpyruvate carboxykinase [ATP], putative / PEP carboxykinase, putative / PEPCK, putative
   ATP_c Night + Oxaloacetate_c Night -> ADP_c Night + CO2_c Night + Phosphoenolpyruvate_c Night  (cytosol Night)

2236. pyruvate kinase, putative
   NDP Night + Phosphoenolpyruvate_c Night -> Nucleoside triphosphate Night + Pyruvate_c Night  (cytosol Night)

2237. glycosyl hydrolase family 3 protein
   Cyanoglycoside Night + H2O_c Night -> Glucose Night + Cyanohydrin Night  (cytosol Night)

2238. (R)-mandelonitrile lyase, putative / (R)-oxynitrilase, putative
   Cyanohydrin Night -> Cyanide Night + Aldehyde Night  (cytosol Night)

2239. (R)-mandelonitrile lyase, putative / (R)-oxynitrilase, putative
   Cyanohydrin Night -> Ketone Night + Cyanide Night  (cytosol Night)

2240. glycosyl hydrolase family 3 protein
   H2O_c Night + cis-beta-D-Glucosyl-2-hydroxycinnamate Night -> cis-2-Hydroxycinnamate Night + D-Glucose Night  (cytosol Night)

2241. aldehyde dehydrogenase, mitochondrial (ALDH3)
   N4-Acetylaminobutanal Night + H2O_c Night + NAD+ Night -> 4-Acetamidobutanoate Night + H+_c Night + NADH Night  (cytosol Night)

2242. farnesyl-diphosphate farnesyltransferase 1 / squalene synthase 1 (SQS1)
   H+_c Night + NADPH Night + 2 trans,trans-Farnesyl diphosphate Night -> NADP+ Night + 2 Pyrophosphate_c Night + Squalene Night  (cytosol Night)

2243. LKR (SACCHAROPINE DEHYDROGENASE)
   H2O_c Night + N6-(L-1,3-Dicarboxypropyl)-L-lysine Night + NADP+ Night <-> 2-Oxoglutarate_c Night + H+_c Night + L-Lysine Night + NADPH Night  (cytosol Night)

2244. naringenin 3-dioxygenase / flavanone 3-hydroxylase (F3H)
   2-Oxoglutarate_c Night + Naringenin Night + Oxygen_c Night -> Dihydrokaempferol Night + CO2_c Night + Succinate_c Night  (cytosol Night)

2245. flavonol synthase 1 (FLS1)
   2-Oxoglutarate_c Night + Dihydrokaempferol Night + Oxygen_c Night -> Kaempferol Night + CO2_c Night + H2O_c Night + Succinate_c Night  (cytosol Night)

2246. threonine synthase, putative
   H2O_c Night + O-Phospho-4-hydroxy-L-threonine Night -> 4-Hydroxy-L-threonine Night + Orthophosphate_c Night  (cytosol Night)

2247. aldehyde dehydrogenase, mitochondrial (ALDH3)
   3-Butyn-1-al Night + H2O_c Night + NAD+ Night -> 3-Butynoate Night + NADH Night  (cytosol Night)

2248. enoyl-[acyl-carrier protein] reductase [NADH], chloroplast, putative / NADH-dependent enoyl-ACP reductase, putative
   Dodecanoyl-[acyl-carrier protein] Night + NAD+ Night <-> trans-Dodec-2-enoyl-[acp] Night + NADH Night  (cytosol Night)

2249. alcohol dehydrogenase, putative
   3,4-Dihydroxyphenylethyleneglycol Night + NAD+ Night <-> 3,4-Dihydroxymandelaldehyde Night + NADH Night  (cytosol Night)

2250. enoyl-[acyl-carrier protein] reductase [NADH], chloroplast, putative / NADH-dependent enoyl-ACP reductase, putative
   Hexanoyl-[acp] Night + NAD+ Night <-> trans-Hex-2-enoyl-[acp] Night + NADH Night  (cytosol Night)

2251. enoyl-[acyl-carrier protein] reductase [NADH], chloroplast, putative / NADH-dependent enoyl-ACP reductase, putative
   Octanoyl-[acp] Night + NAD+ Night <-> trans-Oct-2-enoyl-[acp] Night + NADH Night  (cytosol Night)

2252. enoyl-[acyl-carrier protein] reductase [NADH], chloroplast, putative / NADH-dependent enoyl-ACP reductase, putative
   Decanoyl-[acp] Night + NAD+ Night <-> trans-Dec-2-enoyl-[acp] Night + NADH Night  (cytosol Night)

2253. enoyl-[acyl-carrier protein] reductase [NADH], chloroplast, putative / NADH-dependent enoyl-ACP reductase, putative
   Tetradecanoyl-[acp] Night + NAD+ Night <-> trans-Tetradec-2-enoyl-[acp] Night + NADH Night  (cytosol Night)

2254. enoyl-[acyl-carrier protein] reductase [NADH], chloroplast, putative / NADH-dependent enoyl-ACP reductase, putative
   Hexadecanoyl-[acp] Night + NAD+ Night <-> trans-Hexadec-2-enoyl-[acp] Night + NADH Night  (cytosol Night)

2255. alcohol dehydrogenase, putative
   Chloral hydrate Night + H+_c Night + NADH Night -> Trichloroethanol Night + H2O_c Night + NAD+ Night  (cytosol Night)

2256. nitrilase 2 (NIT2)
   Benzonitrile Night + 2 H2O_c Night -> Benzoate Night + NH3_c Night  (cytosol Night)

2257. threonine aldolase family protein
   cis-4-(1'-Hydroxynaphth-2'-yl)-2-oxobut-3-enoate Night + H2O_c Night -> 1-Hydroxy-2-naphthaldehyde Night + Pyruvate_c Night  (cytosol Night)

2258. hydrolase, alpha/beta fold family protein
   Polyneuridine aldehyde Night + H2O_c Night -> 16-Epivellosimine Night + CO2_c Night + Methanol Night  (cytosol Night)

2259. alpha-galactosidase, putative / melibiase, putative / alpha-D-galactoside galactohydrolase, putative
   Globotriaosylceramide Night + H2O_c Night <-> Lactosylceramide Night + alpha-D-Galactose Night  (cytosol Night)

2260. glycosyl hydrolase family 20 protein
   Globoside Night + H2O_c Night <-> N-Acetyl-D-galactosamine Night + Globotriaosylceramide Night  (cytosol Night)

2261. glycoside hydrolase family 47 protein
   G00011 Night + 4 H2O_c Night <-> G00012 Night + 4 D-Mannose Night  (cytosol Night)

2262. glycosyl hydrolase family 20 protein
   GM2 Night + H2O_c Night -> GM3 Night + N-Acetyl-D-galactosamine Night  (cytosol Night)

2263. glycosyl hydrolase family 35 protein
   GM1 Night + H2O_c Night -> GM2 Night + Galactose Night  (cytosol Night)

2264. aldehyde dehydrogenase, mitochondrial (ALDH3)
   Perillyl aldehyde Night + H2O_c Night + NAD+ Night -> Perillic acid Night + H+_c Night + NADH Night  (cytosol Night)

2265. cytochrome P450 ent-kaurene oxidase (GA3)
   H+_c Night + NADPH Night + Oxygen_c Night + ent-Kaurene Night -> Kaur-16-en-18-ol Night + H2O_c Night + NADP+ Night  (cytosol Night)

2266. enoyl-CoA hydratase/isomerase family protein
   cis-2-Methyl-5-isopropylhexa-2,5-dienoyl-CoA Night + H2O_c Night -> 3-Hydroxy-2,6-dimethyl-5-methylene-heptanoyl-CoA Night  (cytosol Night)

2267. ketose-bisphosphate aldolase class-II family protein
   3-Hydroxy-2,6-dimethyl-5-methylene-heptanoyl-CoA Night + NAD+ Night -> 2,6-Dimethyl-5-methylene-3-oxo-heptanoyl-CoA Night + H+_c Night + NADH Night  (cytosol Night)

2268. cytochrome P450 ent-kaurene oxidase (GA3)
   H+_c Night + Kaur-16-en-18-ol Night + NADPH Night + Oxygen_c Night -> Kaur-16-en-18-al Night + 2 H2O_c Night + NADP+ Night  (cytosol Night)

2269. enoyl-CoA hydratase/isomerase family protein
   trans-2-Methyl-5-isopropylhexa-2,5-dienoyl-CoA Night + H2O_c Night -> 3-Hydroxy-2,6-dimethyl-5-methylene-heptanoyl-CoA Night  (cytosol Night)

2270. NAD-dependent epimerase/dehydratase family protein
   dTDP-glucose Night <-> 4,6-Dideoxy-4-oxo-dTDP-D-glucose Night + H2O_c Night  (cytosol Night)

2271. alkaline phytoceramidase family / aPHC family
   Dihydroceramide Night + H2O_c Night -> Sphinganine Night + Fatty acid Night  (cytosol Night)

2272. copper amine oxidase, putative
   Cadaverine Night + H2O_c Night + Oxygen_c Night -> 5-Aminopentanal Night + H2O2 Night + NH3_c Night  (cytosol Night)

2273. IAA-amino acid hydrolase 1 (ILR1)
   N-Cyclohexylformamide Night + H2O_c Night -> Cyclohexylamine Night + Formate Night  (cytosol Night)

2274. enoyl-CoA hydratase/isomerase family protein
   5-Carboxy-2-pentenoyl-CoA Night + H2O_c Night -> (3S)-3-Hydroxyadipyl-CoA Night  (cytosol Night)

2275. naphthoate synthase, putative / dihydroxynaphthoic acid synthetase, putative / DHNA synthetase, putative
   2-Succinylbenzoyl-CoA Night <-> 1,4-Dihydroxy-2-naphthoyl-CoA Night + H2O_c Night  (cytosol Night)

2276. phospholipase D alpha 2 / PLD alpha 2 (PLDALPHA2) (PLD2) / choline phosphatase 2
   H2O_c Night + O-1-Alk-1-enyl-2-acyl-sn-glycero-3-phosphoethanolamine Night -> 2-Acyl-1-(1-alkenyl)-sn-glycero-3-phosphate Night + Ethanolamine Night  (cytosol Night)

2277. Sucrose-6-phosphate phosphohydrolase
   H2O_c Night + Sucrose 6-phosphate Night -> Orthophosphate_c Night + Sucrose_c Night  (cytosol Night)

2278. alpha-D-Glucose 6-phosphate phosphohydrolase
   H2O_c Night + alpha-D-Glucose 6-phosphate_c Night -> Orthophosphate_c Night + alpha-D-Glucose_c Night  (cytosol Night)

2279. glucoamylase
   Dextrin Night + H2O_c Night -> 2 alpha-D-Glucose_c Night  (cytosol Night)

2280. xylan 1,4-beta-xylosidase
   1,4-beta-D-Xylan Night + H2O_c Night -> D-Xylose_c Night  (cytosol Night)

2281. phosphoserine phosphatase
   H2O_c Night + O-Phospho-L-serine Night -> L-Serine_c Night + Orthophosphate_c Night  (cytosol Night)

2282. serine C-palmitoyltransferase, putative
   Palmitoyl-CoA Night + L-Serine_c Night -> 3-Dehydrosphinganine Night + CO2_c Night + CoA_c Night  (cytosol Night)

2283. Sphinganine:NADP+ 3-oxidoreductase
   3-Dehydrosphinganine Night + H+_c Night + NADPH Night -> NADP+ Night + Sphinganine Night  (cytosol Night)

2284. short-chain dehydrogenase/reductase (SDR) family protein
   NADP+ Night + Retinol Night <-> H+_c Night + NADPH Night + Retinal Night  (cytosol Night)

2285. ent-kaurenoic acid hydroxylase, putative / cytochrome P450, putative
   H+_c Night + Kaur-16-en-18-oic acid Night + NADPH Night + Oxygen_c Night -> ent-7alpha-Hydroxykaur-16-en-19-oic acid Night + H2O_c Night + NADP+ Night  (cytosol Night)

2286. 2-Isopropylmalate hydro-lyase
   (2S)-2-Isopropylmalate Night <-> 2-Isopropylmaleate Night + H2O_c Night  (cytosol Night)

2287. 3-Isopropylmalate hydro-lyase
   (2R,3S)-3-Isopropylmalate Night <-> 2-Isopropylmaleate Night + H2O_c Night  (cytosol Night)

2288. L-Glutamate 5-semialdehyde:NAD+ oxidoreductase
   H2O_c Night + L-Glutamate 5-semialdehyde Night + NAD+ Night <-> H+_c Night + L-Glutamate_c Night + NADH Night  (cytosol Night)

2289. ent-kaurenoic acid hydroxylase, putative / cytochrome P450, putative
   H+_c Night + NADPH Night + Oxygen_c Night + ent-7alpha-Hydroxykaur-16-en-19-oic acid Night -> Gibberellin A12 aldehyde Night + 2 H2O_c Night + NADP+ Night  (cytosol Night)

2290. ent-kaurenoic acid hydroxylase, putative / cytochrome P450, putative
   Gibberellin A12 aldehyde Night + NADPH Night + Oxygen_c Night -> Gibberellin A12 Night + H2O_c Night + NADP+ Night  (cytosol Night)

2291. gibberellin 20-oxidase
   2-Oxoglutarate_c Night + Gibberellin A12 Night + Oxygen_c Night -> Gibberellin A15 open lactone Night + CO2_c Night + Succinate_c Night  (cytosol Night)

2292. gibberellin 20-oxidase
   2-Oxoglutarate_c Night + Gibberellin A15 open lactone Night + Oxygen_c Night -> Gibberellin A24 Night + CO2_c Night + H2O_c Night + Succinate_c Night  (cytosol Night)

2293. gibberellin 20-oxidase
   Gibberellin A24 Night -> Gibberellin A9 Night + CO2_c Night  (cytosol Night)

2294. gibberellin 3-beta-dioxygenase / gibberellin 3 beta-hydroxylase (GA4)
   2-Oxoglutarate_c Night + Gibberellin A9 Night + Oxygen_c Night -> Gibberellin A4 Night + CO2_c Night + Succinate_c Night  (cytosol Night)

2295. gibberellin 2-oxidase / GA2-oxidase (GA2OX2)
   2-Oxoglutarate_c Night + Gibberellin A4 Night + Oxygen_c Night -> Gibberellin A34 Night + CO2_c Night + Succinate_c Night  (cytosol Night)

2296. gibberellin 2-oxidase / GA2-oxidase (GA2OX2)
   2-Oxoglutarate_c Night + Gibberellin A9 Night + Oxygen_c Night -> Gibberellin A51 Night + CO2_c Night + Succinate_c Night  (cytosol Night)

2297. N-Succinyl-LL-2,6-diaminoheptanedioate amidohydrolase
   H2O_c Night + N-Succinyl-LL-2,6-diaminoheptanedioate Night -> LL-2,6-Diaminoheptanedioate Night + Succinate_c Night  (cytosol Night)

2298. diaminopimelate epimerase family protein
   LL-2,6-Diaminoheptanedioate Night <-> meso-2,6-Diaminoheptanedioate Night  (cytosol Night)

2299. diaminopimelate decarboxylase, putative / DAP carboxylase, putative
   meso-2,6-Diaminoheptanedioate Night -> L-Lysine Night + CO2_c Night  (cytosol Night)

2300. lysyl-tRNA synthetase, putative / lysine--tRNA ligase, putative
   ATP_c Night + L-Lysine Night + tRNA(Lys)_c Night -> AMP_c Night + L-Lysyl-tRNA(Lys)_c Night + Pyrophosphate_c Night  (cytosol Night)

2301. LKR (SACCHAROPINE DEHYDROGENASE)
   N6-(L-1,3-Dicarboxypropyl)-L-lysine Night + H2O_c Night + NAD+ Night <-> 2-Oxoglutarate_c Night + H+_c Night + L-Lysine Night + NADH Night  (cytosol Night)

2302. aspartate aminotransferase, cytoplasmic isozyme 2 / transaminase A (ASP4)
   2-Oxoglutarate_c Night + 3-Sulfino-L-alanine Night -> 3-Sulfinylpyruvate Night + Glutamate Night  (cytosol Night)

2303. gibberellin 2-oxidase / GA2-oxidase (GA2OX2)
   Gibberellin A1 Night + 2-Oxoglutarate_c Night + Oxygen_c Night -> 2beta-Hydroxygibberellin 1 Night + CO2_c Night + Succinate_c Night  (cytosol Night)